1263763.3 (emmamglass/Bacterial_Pathogens_GENRE_Database): Starch and sucrose metabolism
Organism: Mycoplasmoides pneumoniae M1139
3 reactions and 2 genes.
The model file names no subsystems; reactions are grouped by the subsystem or pathway that their identifiers have in BiGG, VMH, KEGG or MetaCyc, so a group may be only a fragment of its pathway.
Gene identifiers with a prefix, such as hol:HORIV_58920, appear to be sequence matches in KEGG and can belong to other species.

1. D-xylose xylohydrolase (rxn15194_c), EC 3.2.1.37
   H2O => beta-D-Xylose  (cytosol)
   Genes: hol:HORIV_58920

2. Protein-N(pai)-phosphohistidine:sugar N(pai)-phosphotransferase (rxn15449_c), EC 2.7.1.69
   Maltose + Protein N-pros-phosphohistidine <=> maltose-6-phosphate + Protein histidine  (cytosol)
   Genes: sply:Q5A_010075

3. 1,4-Alpha-D-Glucan:1,4-Alpha-D-Glucan 6-Alpha-D-(1,4-Alpha-D-Glucano)-Transferase (rxn06095_c), EC 2.4.1.18
   Amylose <=> Starch  (cytosol)